Ubiquinone and other terpenoid-quinone biosynthesis - Vibrio sp. J383
KEGG pathway viz00130
Organism: Vibrio sp. J383 (Prokaryotes > Bacteria > other Gammaproteobacteria > Vibrio)
Projected from a reference pathway through KEGG orthologs, so not all of it need apply to this organism.
Only part of this genome's gene assignments is listed here.
Class: Metabolism > Metabolism of cofactors and vitamins

Reactions:
  Isochorismate => 2-Succinyl-5-enolpyruvyl-6-hydroxy-3-cyclohexene-1-carboxylate. Isochorismate + 2-Oxoglutarate <=> 2-Succinyl-5-enolpyruvyl-6-hydroxy-3-cyclohexene-1-carboxylate + CO2 (R08165, EC 2.2.1.9). Catalysed by 2-succinyl-5-enolpyruvyl-6-hydroxy-3-cyclohexene-1-carboxylate synthase: menD (M4S28_05740).
  (1R,6R)-6-Hydroxy-2-succinylcyclohexa-2,4-diene-1-carboxylate => 2-Succinylbenzoate. 2-Succinylbenzoate + H2O <=> (1R,6R)-6-Hydroxy-2-succinylcyclohexa-2,4-diene-1-carboxylate (R04031, EC 4.2.1.113). Catalysed by o-succinylbenzoate synthase: menC (M4S28_05755).
  2-Succinylbenzoate => 2-Succinylbenzoyl-CoA. ATP + 2-Succinylbenzoate + CoA <=> AMP + Diphosphate + 2-Succinylbenzoyl-CoA (R04030, EC 6.2.1.26). Catalysed by o-succinylbenzoate---CoA ligase: menE (M4S28_05760).
  2-Succinylbenzoyl-CoA <=> 1,4-Dihydroxy-2-naphthoyl-CoA. 2-Succinylbenzoyl-CoA <=> 1,4-Dihydroxy-2-naphthoyl-CoA + H2O (R07263, EC 4.1.3.36). Catalysed by naphthoate synthase: menB (M4S28_05750).
  4-Hydroxybenzoate + all-trans-Polyprenyl diphosphate => 4-Hydroxy-3-polyprenylbenzoate. all-trans-Polyprenyl diphosphate + 4-Hydroxybenzoate <=> 4-Hydroxy-3-polyprenylbenzoate + Diphosphate (R05000, EC 2.5.1.39). Catalysed by 4-hydroxybenzoate polyprenyltransferase: ubiA (M4S28_00615).
  2-Polyprenyl-6-hydroxyphenol => 2-Polyprenyl-6-methoxyphenol. 2-Polyprenyl-6-hydroxyphenol + S-Adenosyl-L-methionine <=> 2-Polyprenyl-6-methoxyphenol + S-Adenosyl-L-homocysteine (R08769, EC 2.1.1.222). Catalysed by 2-polyprenyl-6-hydroxyphenyl methylase / 3-demethylubiquinone-9 3-methyltransferase: ubiG (M4S28_11450).
  2-Polyprenyl-6-methoxyphenol => 2-Methoxy-6-all-trans-polyprenyl-1,4-benzoquinol. 2-Polyprenyl-6-methoxyphenol + Oxygen <=> 2-Methoxy-6-all-trans-polyprenyl-1,4-benzoquinol + H2O (R12658, EC 1.14.13.-). Catalysed by 2-octaprenyl-6-methoxyphenol hydroxylase: ubiH (M4S28_15140).
  3-Demethylubiquinol => Ubiquinol. S-Adenosyl-L-methionine + 3-Demethylubiquinol <=> S-Adenosyl-L-homocysteine + Ubiquinol (R12657, EC 2.1.1.64). Catalysed by 2-polyprenyl-6-hydroxyphenyl methylase / 3-demethylubiquinone-9 3-methyltransferase: ubiG.
  2-Polyprenyl-6-methoxyphenol + Oxygen <=> 2-Polyprenyl-6-methoxy-1,4-benzoquinone + H2O (R08773, EC 1.14.13.-). Catalysed by 2-octaprenyl-6-methoxyphenol hydroxylase: ubiH.

Modules complete in this genome:
  Menaquinone biosynthesis, chorismate (+ polyprenyl-PP) => menaquinol (M00116)
  Ubiquinone biosynthesis, prokaryotes, chorismate (+ polyprenyl-PP) => ubiquinol (M00117)
